# Nucleotide metabolism - Rhodoferax sp. BAB1
KEGG pathway rhob01232
Organism: Rhodoferax sp. BAB1 (Prokaryotes > Bacteria > Betaproteobacteria > Rhodoferax)
Derived from the reference map by orthology, which does not show that the pathway is active here.
Only part of this genome's gene assignments is listed here.
Class: Pathway map

Guanine ribonucleotide biosynthesis, IMP => GDP,GTP (module M00050, complete in this genome)
(1) IMP => Xanthosine 5'-phosphate. IMP + NAD+ + H2O <=> Xanthosine 5'-phosphate + NADH + H+ (R01130, EC 1.1.1.205). Catalysed by IMP dehydrogenase: guaB (HTY51_07590).
(2) Xanthosine 5'-phosphate => GMP. ATP + Xanthosine 5'-phosphate + Ammonia <=> AMP + Diphosphate + GMP (R01230, EC 6.3.5.2). Catalysed by GMP synthase (glutamine-hydrolysing): guaA (HTY51_07585). Alternatively: ATP + Xanthosine 5'-phosphate + L-Glutamine + H2O <=> AMP + Diphosphate + GMP + L-Glutamate (R01231, EC 6.3.5.2). Catalysed by GMP synthase (glutamine-hydrolysing): guaA.
(3) GMP <=> GDP. ATP + GMP <=> ADP + GDP (R00332, EC 2.7.4.8). Catalysed by guanylate kinase: gmk (HTY51_02060).
(4) GDP <=> GTP. ATP + GDP <=> ADP + GTP (R00330, EC 2.7.4.6). Catalysed by nucleoside-diphosphate kinase: ndk (HTY51_08645).

Adenine ribonucleotide degradation, AMP => Urate (module M00958, complete in this genome)
(1) AMP => IMP. Reaction R00181.
(2) IMP => Inosine. IMP + H2O <=> Inosine + Orthophosphate (R01126, EC 3.1.3.5). Catalysed by 5'/3'-nucleotidase: surE (HTY51_09270).
(3) From the substrate of step 1: AMP => Adenosine. AMP + H2O <=> Adenosine + Orthophosphate (R00183, EC 3.1.3.5). Catalysed by 5'/3'-nucleotidase: surE.
(4) Adenosine => Inosine. Adenosine + H2O <=> Inosine + Ammonia (R01560, EC 3.5.4.4). Catalysed by purine-nucleoside/S-methyl-5'-thioadenosine phosphorylase / adenosine deaminase: pgeF (HTY51_06880).
(5) Inosine <=> Hypoxanthine. Inosine + Orthophosphate <=> Hypoxanthine + alpha-D-Ribose 1-phosphate (R01863, EC 2.4.2.1). Catalysed by purine-nucleoside/S-methyl-5'-thioadenosine phosphorylase / adenosine deaminase: pgeF.
(6) Hypoxanthine => Xanthine. Hypoxanthine + NAD+ + H2O <=> Xanthine + NADH + H+ (R01768, EC 1.17.1.4). Catalysed by xanthine dehydrogenase small subunit: xdhA (HTY51_17380); xanthine dehydrogenase large subunit: xdhB (HTY51_17385).
(7) Xanthine => Urate. Xanthine + NAD+ + H2O <=> Urate + NADH + H+ (R02103, EC 1.17.1.4). Catalysed by xanthine dehydrogenase small subunit: xdhA; xanthine dehydrogenase large subunit: xdhB.

Adenine ribonucleotide biosynthesis, IMP => ADP,ATP (module M00049, complete in this genome)
(1) IMP => N6-(1,2-Dicarboxyethyl)-AMP. Reaction R01135.
(2) N6-(1,2-Dicarboxyethyl)-AMP => AMP. N6-(1,2-Dicarboxyethyl)-AMP <=> Fumarate + AMP (R01083, EC 4.3.2.2). Catalysed by adenylosuccinate lyase: purB (HTY51_17050).
(3) AMP <=> ADP. ATP + AMP <=> 2 ADP (R00127, EC 2.7.4.3). Catalysed by adenylate kinase: adk (HTY51_09460).
(4) ADP <=> ATP. ATP + NDP <=> ADP + Nucleoside triphosphate (R00331, EC 2.7.4.6). Catalysed by nucleoside-diphosphate kinase: ndk.

Pyrimidine deoxyribonucleotide biosynthesis, UDP => dTTP (module M00938, complete in this genome)
(1) UDP <=> dUDP. Reaction R02018.
(2) dUDP <=> dUTP. ATP + dUDP <=> ADP + dUTP (R02331, EC 2.7.4.6). Catalysed by nucleoside-diphosphate kinase: ndk.
(3) dUTP => dUMP. dUTP + H2O <=> dUMP + Diphosphate (R02100, EC 3.6.1.23). Catalysed by dUTP diphosphatase: dut (HTY51_10360).
(4) dUMP => dTMP. Reaction R02101 or R06613.
(5) dTMP => dTDP. Reaction R02094.
(6) dTDP <=> dTTP. ATP + dTDP <=> ADP + dTTP (R02093, EC 2.7.4.6). Catalysed by nucleoside-diphosphate kinase: ndk.

Deoxyribonucleotide biosynthesis, ADP/GDP/CDP/UDP => dATP/dGTP/dCTP/dUTP (module M00053, partly present)
(1) ADP => dADP. Reaction R02017.
(2) dADP <=> dATP. ATP + dADP <=> ADP + dATP (R01137, EC 2.7.4.6). Catalysed by nucleoside-diphosphate kinase: ndk.
(3) New starting compound: GDP => dGDP. Reaction R02019.
(4) dGDP <=> dGTP. ATP + dGDP <=> ADP + dGTP (R01857, EC 2.7.4.6). Catalysed by nucleoside-diphosphate kinase: ndk.
(5) New starting compound: CDP => dCDP. Reaction R02024.
(6) dCDP <=> dCTP. ATP + dCDP <=> ADP + dCTP (R02326, EC 2.7.4.6). Catalysed by nucleoside-diphosphate kinase: ndk.
(7) New starting compound: UDP <=> dUDP. Reaction R02018.
(8) dUDP <=> dUTP. Reaction R02331 (ndk), as in step 2 of module M00938.

Guanine ribonucleotide degradation, GMP => Urate (module M00959, partly present)
(1) GMP => Guanosine. GMP + H2O <=> Guanosine + Orthophosphate (R01227, EC 3.1.3.5). Catalysed by 5'/3'-nucleotidase: surE.
(2) Guanosine <=> Guanine. Guanosine + Orthophosphate <=> Guanine + alpha-D-Ribose 1-phosphate (R02147, EC 2.4.2.1). Catalysed by purine-nucleoside/S-methyl-5'-thioadenosine phosphorylase / adenosine deaminase: pgeF.
(3) Guanine => Xanthine. Reaction R01676.
(4) Xanthine => Urate. Reaction R02103 (xdhA, xdhB), as in step 7 of module M00958.

Further reactions
- UDP <=> UTP. ATP + UDP <=> ADP + UTP (R00156, EC 2.7.4.6). Catalysed by nucleoside-diphosphate kinase: ndk.
- CTP <=> CDP. ATP + CDP <=> ADP + CTP (R00570, EC 2.7.4.6). Catalysed by nucleoside-diphosphate kinase: ndk.
- Adenine <=> AMP. AMP + Diphosphate <=> Adenine + 5-Phospho-alpha-D-ribose 1-diphosphate (R00190, EC 2.4.2.7). Catalysed by adenine phosphoribosyltransferase: HTY51_16435.
- dGMP => Deoxyguanosine. dGMP + H2O <=> Deoxyguanosine + Orthophosphate (R01968, EC 3.1.3.5). Catalysed by 5'/3'-nucleotidase: surE.
- dGMP <=> dGDP. ATP + dGMP <=> ADP + dGDP (R02090, EC 2.7.4.8). Catalysed by guanylate kinase: gmk.
- Uracil => UMP. UMP + Diphosphate <=> Uracil + 5-Phospho-alpha-D-ribose 1-diphosphate (R00966, EC 2.4.2.9). Catalysed by uracil phosphoribosyltransferase: upp (HTY51_16170); pyrimidine operon attenuation protein / uracil phosphoribosyltransferase: HTY51_15235.
- UMP => Uridine. UMP + H2O <=> Uridine + Orthophosphate (R00963, EC 3.1.3.5). Catalysed by 5'/3'-nucleotidase: surE.
- CMP => Cytidine. CMP + H2O <=> Cytidine + Orthophosphate (R00511, EC 3.1.3.5). Catalysed by 5'/3'-nucleotidase: surE.
- dUMP => Deoxyuridine. dUMP + H2O <=> Deoxyuridine + Orthophosphate (R02102, EC 3.1.3.5). Catalysed by 5'/3'-nucleotidase: surE.
- dCMP => Deoxycytidine. dCMP + H2O <=> Deoxycytidine + Orthophosphate (R01664, EC 3.1.3.5). Catalysed by 5'/3'-nucleotidase: surE.
- dTMP => Thymidine. dTMP + H2O <=> Thymidine + Orthophosphate (R01569, EC 3.1.3.5). Catalysed by 5'/3'-nucleotidase: surE.
- dTTP => dTMP. dTTP + H2O <=> dTMP + Diphosphate (R11323, EC 3.6.1.-). Catalysed by nucleoside triphosphate pyrophosphatase: maf (HTY51_08360).
- Adenosine <=> Adenine. Adenosine + Orthophosphate <=> Adenine + alpha-D-Ribose 1-phosphate (R01561, EC 2.4.2.1). Catalysed by purine-nucleoside/S-methyl-5'-thioadenosine phosphorylase / adenosine deaminase: pgeF.
- Xanthosine 5'-phosphate => Xanthosine. Xanthosine 5'-phosphate + H2O <=> Xanthosine + Orthophosphate (R02719, EC 3.1.3.5). Catalysed by 5'/3'-nucleotidase: surE.
- UTP => UMP. UTP + H2O <=> UMP + Diphosphate (R00662, EC 3.6.1.-). Catalysed by nucleoside triphosphate pyrophosphatase: maf.
- CTP => CMP. CTP + H2O <=> CMP + Diphosphate (R00515, EC 3.6.1.-). Catalysed by nucleoside triphosphate pyrophosphatase: maf.
- XTP => Xanthosine 5'-phosphate. XTP + H2O <=> Xanthosine 5'-phosphate + Diphosphate (R02720, EC 3.6.1.66). Catalysed by XTP/dITP diphosphohydrolase: rdgB (HTY51_02085).
- dIDP <=> dITP. ATP + dIDP <=> ADP + dITP (R03530, EC 2.7.4.6). Catalysed by nucleoside-diphosphate kinase: ndk.
- dITP => 2'-Deoxyinosine 5'-phosphate. dITP + H2O <=> 2'-Deoxyinosine 5'-phosphate + Diphosphate (R03531, EC 3.6.1.66). Catalysed by XTP/dITP diphosphohydrolase: rdgB.
- 2'-Deoxyinosine 5'-phosphate => Deoxyinosine. 2'-Deoxyinosine 5'-phosphate + H2O <=> Deoxyinosine + Orthophosphate (R12958, EC 3.1.3.5). Catalysed by 5'/3'-nucleotidase: surE.
- IDP <=> ITP. ATP + IDP <=> ADP + ITP (R00722, EC 2.7.4.6). Catalysed by nucleoside-diphosphate kinase: ndk.
- dAMP <=> dADP. ATP + dAMP <=> ADP + dADP (R01547, EC 2.7.4.3). Catalysed by adenylate kinase: adk.
- dAMP => Deoxyadenosine. dAMP + H2O <=> Deoxyadenosine + Orthophosphate (R02088, EC 3.1.3.5). Catalysed by 5'/3'-nucleotidase: surE.

Modules complete in this genome
- Adenine ribonucleotide biosynthesis, IMP => ADP,ATP (M00049)
- Guanine ribonucleotide biosynthesis, IMP => GDP,GTP (M00050)
- Pyrimidine deoxyribonucleotide biosynthesis, UDP => dTTP (M00938)
- Adenine ribonucleotide degradation, AMP => Urate (M00958)
